Glycolysis / Gluconeogenesis in Lacticaseibacillus rhamnosus
Subsystem of Lactobacillus rhamnosus strain 541_LRHA (Tjmoutinho/Lactobacillus), a genome-scale metabolic model of Lacticaseibacillus rhamnosus. It holds 23 reactions and 33 genes.
The model file names no subsystems; reactions are grouped by the subsystem or pathway that their identifiers have in BiGG, VMH, KEGG or MetaCyc, so a group may be only a fragment of its pathway.

- ATP + Oxaloacetate => ADP + CO2 + Phosphoenolpyruvate in the cytosol. ATP:oxaloacetate carboxy-lyase (transphosphorylating;phosphoenolpyruvate-forming) (EC 4.1.1.49), encoded by 47715__SBML_DOTkSBML_DOT__peg_._935.
- Oxaloacetate + ITP <=> CO2 + Phosphoenolpyruvate + IDP in the cytosol. ITP:oxaloacetate carboxy-lyase (adding ITP; phosphoenolpyruvate-forming) (EC 4.1.1.32), encoded by 47715__SBML_DOTkSBML_DOT__peg_._464.
- ATP + Pyruvate <=> ADP + Phosphoenolpyruvate + H+ in the cytosol. ATP:pyruvate 2-O-phosphotransferase (EC 2.7.1.40), encoded by 47715__SBML_DOTkSBML_DOT__peg_._2025.
- 2-Phospho-D-glycerate <=> H2O + Phosphoenolpyruvate in the cytosol. 2-phospho-D-glycerate hydro-lyase (phosphoenolpyruvate-forming) (EC 4.2.1.11), encoded by 47715__SBML_DOTkSBML_DOT__peg_._1080.
- H2O + Salicin-6P => beta-D-Glucose 6-phosphate + Saligenin in the cytosol. Salicin 6-phosphate glucohydrolase (EC 3.2.1.86), encoded by (47715__SBML_DOTkSBML_DOT__peg_._1300 or 47715__SBML_DOTkSBML_DOT__peg_._1592 or 47715__SBML_DOTkSBML_DOT__peg_._1879 or 47715__SBML_DOTkSBML_DOT__peg_._2378 or 47715__SBML_DOTkSBML_DOT__peg_._653) or (47715__SBML_DOTkSBML_DOT__peg_._1300 or 47715__SBML_DOTkSBML_DOT__peg_._1592 or 47715__SBML_DOTkSBML_DOT__peg_._1879 or 47715__SBML_DOTkSBML_DOT__peg_._2378 or 47715__SBML_DOTkSBML_DOT__peg_._653).
- beta-D-Glucose 6-phosphate <=> D-fructose-6-phosphate in the cytosol. beta-D-Glucose 6-phosphate ketol-isomerase (EC 5.3.1.9), encoded by 47715__SBML_DOTkSBML_DOT__peg_._777.
- ATP + beta-D-Glucose <=> ADP + H+ + beta-D-Glucose 6-phosphate in the cytosol. ATP:beta-D-glucose 6-phosphotransferase (EC 2.7.1.1, 2.7.1.2), encoded by 47715__SBML_DOTkSBML_DOT__peg_._433.
- D-glucose-6-phosphate <=> beta-D-Glucose 6-phosphate in the cytosol. alpha-D-Glucose 6-phosphate ketol-isomerase (EC 5.1.3.15, 5.3.1.9), encoded by 47715__SBML_DOTkSBML_DOT__peg_._777.
- NAD + Phosphate + Glyceraldehyde3-phosphate <=> NADH + H+ + 1,3-Bisphospho-D-glycerate in the cytosol. D-Glyceraldehyde-3-phosphate:NAD+ oxidoreductase(phosphorylating) (EC 1.2.1.12, 1.2.1.59), encoded by 47715__SBML_DOTkSBML_DOT__peg_._1077.
- ATP + 3-Phosphoglycerate <=> ADP + 1,3-Bisphospho-D-glycerate in the cytosol. ATP:3-phospho-D-glycerate 1-phosphotransferase (EC 2.7.2.3), encoded by 47715__SBML_DOTkSBML_DOT__peg_._1078.
- H+ + 1,3-Bisphospho-D-glycerate <=> DPG in the cytosol. 3-phospho-D-glycerate 1,2-phosphomutase (EC 5.4.2.1, 5.4.2.4), encoded by 47715__SBML_DOTkSBML_DOT__peg_._1057.
- Oxaloacetate + GTP => CO2 + GDP + Phosphoenolpyruvate in the cytosol. GTP:oxaloacetate carboxy-lyase (adding GTP;phosphoenolpyruvate-forming) (EC 4.1.1.32), encoded by 47715__SBML_DOTkSBML_DOT__peg_._464.
- NAD + L-Lactate <=> NADH + Pyruvate + H+ in the cytosol. (S)-Lactate:NAD+ oxidoreductase (EC 1.1.1.27), encoded by (47715__SBML_DOTkSBML_DOT__peg_._1426 or 47715__SBML_DOTkSBML_DOT__peg_._1975 or 47715__SBML_DOTkSBML_DOT__peg_._2190 or 47715__SBML_DOTkSBML_DOT__peg_._2887) or (47715__SBML_DOTkSBML_DOT__peg_._1426 or 47715__SBML_DOTkSBML_DOT__peg_._1975 or 47715__SBML_DOTkSBML_DOT__peg_._2190 or 47715__SBML_DOTkSBML_DOT__peg_._2887).
- Pyruvate + TPP + H+ => CO2 + 2-Hydroxyethyl-ThPP in the cytosol. pyruvate:thiamin diphosphate acetaldehydetransferase (decarboxylating) (EC 1.2.4.1, 2.2.1.6, 4.1.1.1), encoded by 47715__SBML_DOTkSBML_DOT__peg_._1137 or (47715__SBML_DOTkSBML_DOT__peg_._1971 and 47715__SBML_DOTkSBML_DOT__peg_._1972).
- Lipoamide + 2-Hydroxyethyl-ThPP <=> TPP + S-Acetyldihydrolipoamide in the cytosol. 2-(alpha-Hydroxyethyl)thiamine diphosphate:lipoamide (EC 1.2.4.1), encoded by 47715__SBML_DOTkSBML_DOT__peg_._1971 and 47715__SBML_DOTkSBML_DOT__peg_._1972.
- Acetyl-CoA + Dihydrolipoamide <=> CoA + S-Acetyldihydrolipoamide in the cytosol. acetyl-CoA:enzyme N6-(dihydrolipoyl)lysine S-acetyltransferase (EC 2.3.1.12), encoded by 47715__SBML_DOTkSBML_DOT__peg_._1973.
- Glyceraldehyde3-phosphate <=> Glycerone-phosphate in the cytosol. D-glyceraldehyde-3-phosphate aldose-ketose-isomerase (EC 5.3.1.1), encoded by 47715__SBML_DOTkSBML_DOT__peg_._212 or 47715__SBML_DOTkSBML_DOT__peg_._1079.
- 2 H+ + 2 Glucose-1-phosphate <=> D-Glucose + alpha-D-glucose-1,6-biphosphate in the cytosol. D-Glucose-1-phosphate:D-glucose-1-phosphate 6-phosphotransferase (EC 2.7.1.41), encoded by 47715__SBML_DOTkSBML_DOT__peg_._560 or 47715__SBML_DOTkSBML_DOT__peg_._683.
- D-Glucose <=> beta-D-Glucose in the cytosol. D-glucose 1-epimerase (EC 5.1.3.3), encoded by 47715__SBML_DOTkSBML_DOT__peg_._2844 or 47715__SBML_DOTkSBML_DOT__peg_._964.
- H2O + Arbutin-6P => Quinol + beta-D-Glucose 6-phosphate in the cytosol. Arbutin 6-phosphate glucohydrolase (EC 3.2.1.86), encoded by (47715__SBML_DOTkSBML_DOT__peg_._1300 or 47715__SBML_DOTkSBML_DOT__peg_._1592 or 47715__SBML_DOTkSBML_DOT__peg_._1879 or 47715__SBML_DOTkSBML_DOT__peg_._2378 or 47715__SBML_DOTkSBML_DOT__peg_._653) or (47715__SBML_DOTkSBML_DOT__peg_._1300 or 47715__SBML_DOTkSBML_DOT__peg_._1592 or 47715__SBML_DOTkSBML_DOT__peg_._1879 or 47715__SBML_DOTkSBML_DOT__peg_._2378 or 47715__SBML_DOTkSBML_DOT__peg_._653).
- 2-Phospho-D-glycerate <=> 3-Phosphoglycerate in the cytosol. 2-Phospho-D-glycerate 2,3-phosphomutase (EC 5.4.2.1, 5.4.2.11, 5.4.2.12), encoded by 47715__SBML_DOTkSBML_DOT__peg_._1549 or 47715__SBML_DOTkSBML_DOT__peg_._2293.
- NAD + Ethanol <=> NADH + H+ + Acetaldehyde in the cytosol. Ethanol:NAD+ oxidoreductase (EC 1.1.1.1, 1.1.1.71), encoded by (47715__SBML_DOTkSBML_DOT__peg_._185 or 47715__SBML_DOTkSBML_DOT__peg_._600) or (47715__SBML_DOTkSBML_DOT__peg_._185 or 47715__SBML_DOTkSBML_DOT__peg_._600).
- Glucose-1-phosphate <=> D-glucose-6-phosphate in the cytosol. alpha-D-Glucose 1-phosphate 1,6-phosphomutase (EC 5.4.2.2, 5.4.2.5), encoded by 47715__SBML_DOTkSBML_DOT__peg_._1091.